# Carbon metabolism - Alistipes putredinis
KEGG pathway aput01200
Organism: Alistipes putredinis (Prokaryotes > Bacteria > Bacteroidota > Alistipes)
Genes are placed on KEGG's reference pathway by orthology. The organism may not use every step.
Class: Pathway map

Carbon metabolism is the most basic aspect of life. This map presents an overall view of central carbon metabolism, where the number of carbons is shown for each compound denoted by a circle, excluding a cofactor (CoA, CoM, THF, or THMPT) that is replaced by an asterisk. The map contains carbon utilization pathways of glycolysis (map00010), pentose phosphate pathway (map00030), and citrate cycle (map00020), and six known carbon fixation pathways (map00710 and map00720) as well as some pathways of methane metabolism (map00680). The six carbon fixation pathways are: (1) reductive pentose phosphate cycle (Calvin cycle) in plants and cyanobacteria that perform oxygenic photosynthesis, (2) reductive citrate cycle in photosynthetic green sulfur bacteria and some chemolithoautotrophs, (3) 3-hydroxypropionate bi-cycle in photosynthetic green nonsulfur bacteria, two variants of 4-hydroxybutyrate pathways in Crenarchaeota called (4) hydroxypropionate-hydroxybutyrate cycle and (5) dicarboxylate-hydroxybutyrate cycle, and (6) reductive acetyl-CoA pathway in methanogenic bacteria.

[Propanoyl-CoA metabolism, propanoyl-CoA => succinyl-CoA (module M00741, partly present)]
Step 1: Propanoyl-CoA => (S)-Methylmalonyl-CoA. Reaction R01859. No gene is listed for this step.
Step 2: (S)-Methylmalonyl-CoA => (R)-Methylmalonyl-CoA. (R)-Methylmalonyl-CoA <=> (S)-Methylmalonyl-CoA (R02765, EC 5.1.99.1). Catalysed by methylmalonyl-CoA/ethylmalonyl-CoA epimerase: mce (L6V35_02035).
Step 3: (R)-Methylmalonyl-CoA <=> Succinyl-CoA (R00833, EC 5.4.99.2). Catalysed by methylmalonyl-CoA mutase: L6V35_00230.

[Further reactions]
  Succinate <=> Fumarate. Quinone + Succinate <=> Hydroquinone + Fumarate (R02164, EC 1.3.5.1). Catalysed by succinate dehydrogenase cytochrome b subunit: L6V35_05105.
  (2S)-Ethylmalonyl-CoA <=> (2R)-Ethylmalonyl-CoA (R09979, EC 5.1.99.1). Catalysed by methylmalonyl-CoA/ethylmalonyl-CoA epimerase: mce.
  3-Phospho-D-glycerate <=> 3-Phospho-D-glyceroyl phosphate. ATP + 3-Phospho-D-glycerate <=> ADP + 3-Phospho-D-glyceroyl phosphate (R01512, EC 2.7.2.3). Catalysed by phosphoglycerate kinase: L6V35_04235.
  3-Phospho-D-glyceroyl phosphate <=> D-Glyceraldehyde 3-phosphate. D-Glyceraldehyde 3-phosphate + Orthophosphate + NAD+ <=> 3-Phospho-D-glyceroyl phosphate + NADH + H+ (R01061, EC 1.2.1.12). Catalysed by glyceraldehyde 3-phosphate dehydrogenase (phosphorylating): gap (L6V35_03785).
  D-Glyceraldehyde 3-phosphate <=> Glycerone phosphate (R01015, EC 5.3.1.1). Catalysed by triosephosphate isomerase (TIM): tpiA (L6V35_08680).
  D-Glyceraldehyde 3-phosphate + Glycerone phosphate <=> D-Fructose 1,6-bisphosphate. D-Fructose 1,6-bisphosphate <=> Glycerone phosphate + D-Glyceraldehyde 3-phosphate (R01068, EC 4.1.2.13). Catalysed by fructose-bisphosphate aldolase, class II: L6V35_07440.
  D-Erythrose 4-phosphate + Glycerone phosphate => Sedoheptulose 1,7-bisphosphate. Sedoheptulose 1,7-bisphosphate <=> Glycerone phosphate + D-Erythrose 4-phosphate (R01829, EC 4.1.2.13). Catalysed by fructose-bisphosphate aldolase, class II: L6V35_07440.
  D-Ribose 5-phosphate <=> D-Ribulose 5-phosphate (R01056, EC 5.3.1.6). Catalysed by ribose 5-phosphate isomerase B: rpiB (L6V35_08700).
  Succinyl-CoA <=> 2-Oxoglutarate. 2 Reduced ferredoxin + Succinyl-CoA + CO2 + 2 H+ <=> 2 Oxidized ferredoxin + 2-Oxoglutarate + CoA (R01197, EC 1.2.7.3). Catalysed by 2-oxoglutarate ferredoxin oxidoreductase subunit delta: L6V35_08570.
  Glycine => L-Serine. 5,10-Methylenetetrahydrofolate + Glycine + H2O <=> Tetrahydrofolate + L-Serine (R00945, EC 2.1.2.1). Catalysed by glycine hydroxymethyltransferase: L6V35_01805.
  Glycine => Ammonia. Glycine + Tetrahydrofolate + NAD+ <=> 5,10-Methylenetetrahydrofolate + Ammonia + CO2 + NADH + H+ (R01221, EC 1.4.1.27). Catalysed by dihydrolipoyl dehydrogenase: L6V35_04595.
  Acetate <=> Acetyl phosphate. ATP + Acetate <=> ADP + Acetyl phosphate (R00315, EC 2.7.2.1). Catalysed by acetate kinase: L6V35_03385.
  5,10-Methylenetetrahydrofolate => 5-Methyltetrahydrofolate. 5-Methyltetrahydrofolate + NAD+ <=> 5,10-Methylenetetrahydrofolate + NADH + H+ (R07168, EC 1.5.1.54). Catalysed by methylenetetrahydrofolate reductase (NADH): L6V35_00760.
  Oxaloacetate => Phosphoenolpyruvate. ATP + Oxaloacetate <=> ADP + Phosphoenolpyruvate + CO2 (R00341, EC 4.1.1.49). Catalysed by phosphoenolpyruvate carboxykinase (ATP): pckA (L6V35_05320).
  Dihydrolipoylprotein => Lipoylprotein. Dihydrolipoylprotein + NAD+ <=> Lipoylprotein + NADH + H+ (R03815, EC 1.8.1.4). Catalysed by dihydrolipoyl dehydrogenase: L6V35_04595.
  3-Phosphonooxypyruvate => O-Phospho-L-serine. O-Phospho-L-serine + 2-Oxoglutarate <=> 3-Phosphonooxypyruvate + L-Glutamate (R04173, EC 2.6.1.52). Catalysed by phosphoserine aminotransferase: serC (L6V35_07120).
  L-Serine => O-Acetyl-L-serine. L-Serine + Acetyl-CoA <=> O-Acetyl-L-serine + CoA (R00586, EC 2.3.1.30). Catalysed by serine O-acetyltransferase: L6V35_06830.
  Pyruvate => Acetyl-CoA. Pyruvate + CoA + NAD+ <=> Acetyl-CoA + CO2 + NADH + H+ (R00209, EC 1.2.1.104). Catalysed by dihydrolipoyl dehydrogenase: L6V35_04595.
  2-Oxoglutarate => Succinyl-CoA. 2-Oxoglutarate + CoA + NAD+ <=> Succinyl-CoA + CO2 + NADH + H+ (R08549, EC 1.2.1.105). Catalysed by dihydrolipoyl dehydrogenase: L6V35_04595.
  L-Serine => Ammonia + Pyruvate. L-Serine <=> Pyruvate + Ammonia (R00220, EC 4.3.1.17). Catalysed by L-serine dehydratase: L6V35_03395.
